Valine, leucine and isoleucine degradation in Salmonella enterica subsp. enterica serovar Typhi str. CT18
Subsystem of KBase model GCF_000195995.1, a genome-scale metabolic model of Salmonella enterica subsp. enterica serovar Typhi str. CT18. It holds 7 reactions and 5 genes.
The model file names no subsystems; reactions are grouped by the subsystem or pathway that their identifiers have in BiGG, VMH, KEGG or MetaCyc, so a group may be only a fragment of its pathway.

reaction | equation | compartment | EC | gene rule | PMID
rxn02933_c0: (2S,3S)-3-hydroxy-2-methylbutanoyl-CoA:NAD+ oxidoreductase | NAD + 2-methyl-3-hydroxy-butyryl-CoA <-> NADH + H+ + 2-Methylacetoacetyl-CoA | cytosol | 1.1.1.178, 1.1.1.35 | STY3577 and STY2620 | -
rxn00676_c0: acetyl-CoA:propanoyl-CoA 2-C-acetyltransferase | Acetyl-CoA + Propionyl-CoA <-> CoA + 2-Methylacetoacetyl-CoA | cytosol | 2.3.1.16, 2.3.1.9 | STY3578 and STY2621 | -
rxn01575_c0: L-Isoleucine:2-oxoglutarate aminotransferase | 2-Oxoglutarate + L-Isoleucine <-> L-Glutamate + 3MOP | cytosol | 2.6.1.42 | STY3654 | -
rxn00903_c0: L-Valine:2-oxoglutarate aminotransferase | 2-Oxoglutarate + L-Valine <-> L-Glutamate + 3-Methyl-2-oxobutanoate | cytosol | 2.6.1.42, 2.6.1.6 | STY3654 | -
rxn00806_c0: L-Leucine:2-oxoglutarate aminotransferase | 2-Oxoglutarate + L-Leucine <-> L-Glutamate + 4MOP | cytosol | 2.6.1.42, 2.6.1.6, 2.6.1.67 | STY3654 | -
rxn02949_c0: (S)-3-Hydroxyisobutyryl-CoA hydro-lyase | H2O + Methacrylyl-CoA <-> (S)-3-Hydroxyisobutyryl-CoA | cytosol | 4.2.1.17 | STY3577 and STY2620 | -
rxn02934_c0: (2S,3S)-3-Hydroxy-2-methylbutanoyl-CoA hydro-liase | 2-methyl-3-hydroxy-butyryl-CoA <-> H2O + Tiglyl-CoA | cytosol | 4.2.1.17 | STY3577 and STY2620 | -

Genes: STY3577, STY2620, STY3654, STY3578, STY2621